One subsystem of bin_006 (David-Lee86/min-com-choc), a genome-scale metabolic model of an organism or community that the file does not name: 3 reactions and 2 genes.

1. 2-methyl-4-amino-5-hydroxymethylpyrimidine-diphosphate:2-(2-carboxy-4-methylthiazol-5-yl)ethyl phosphate 2-methyl-4-aminopyrimidine-5-methenyltransferase
   2-(2-carboxy-4-methylthiazol-5-yl)ethyl phosphate + 4-amino-2-methyl-5-(diphosphooxymethyl)pyrimidine + 2 H+ => thiamine phosphate + CO2 + diphosphate  (cytosol)
   Genes: bin_006_contig47_14168_14818_+

2. acid phosphatase
   thiamine phosphate + H2O => thiamine + phosphate  (cytosol)
   Genes: bin_006_contig64_135926_136990_-

3. ATP:thiamin pyrophosphotransferase
   thiamine + ATP => H+ + thiamine diphosphate + AMP  (cytosol)

Subsystem: thiamine diphosphate biosynthesis III (Staphylococcus)